Lactobacillus rhamnosus strain Lrh13 (Tjmoutinho/Lactobacillus), a genome-scale metabolic model of Lacticaseibacillus rhamnosus: subsystems with one or two reactions
The model file names no subsystems; reactions are grouped by the subsystem or pathway that their identifiers have in BiGG, VMH, KEGG or MetaCyc, so a group may be only a fragment of its pathway.

Limonene and pinene degradation
1. trans-2-Methyl-5-isopropylhexa-2,5-dienal dehydrogenase (rxn04271_c), EC 1.2.1.-
   H2O + NAD + trans-2-Methyl-5-isopropylhexa-2,5-dienal <-> NADH + 2 H+ + trans-2-Methyl-5-isopropylhexa-2,5-dienoic acid  (cytosol)
   Genes: 47715_._168_._peg_._1138
2. cis-2-Methyl-5-isopropylhexa-2,5-dienal dehydrogenase (rxn04270_c), EC 1.2.1.-
   H2O + NAD + cis-2-Methyl-5-isopropylhexa-2,5-dienal <-> NADH + 2 H+ + cis-2-Methyl-5-isopropylhexa-2,5-dienoic acid  (cytosol)
   Genes: 47715_._168_._peg_._1138

S-adenosyl-L-methionine cycle I
1. S-ribosylhomocysteine lyase (rxn05958_c), EC 4.4.1.21
   S-Ribosylhomocysteine -> Homocysteine + 4-5-dihydroxy-2-3-pentanedione  (cytosol)
   Genes: 47715_._168_._peg_._1503

superpathway of purines degradation in plants
1. Guanosine aminohydrolase (rxn01547_c), EC 3.5.4.15
   H2O + H+ + Guanosine <-> NH3 + Xanthosine  (cytosol)
   Genes: 47715_._168_._peg_._2069

glycerol-3-phosphate to cytochrome bo oxidase electron transfer
1. sn-glycerol 3-phosphate:ubiquinone-8 oxidoreductase (rxn08556_c), EC 1.1.5.3, 1.1.99.5
   Glycerol-3-phosphate + Ubiquinone-8 -> Glycerone-phosphate + Ubiquinol-8  (cytosol)
   Genes: 47715_._168_._peg_._836
2. anaerobic glycerol-3-phosphate dehydrogenase (rxn08558_c), EC 1.1.5.3, 1.1.99.5
   Glycerol-3-phosphate + 2-Demethylmenaquinone 8 <-> Glycerone-phosphate + 2-Demethylmenaquinol 8  (cytosol)
   Genes: 47715_._168_._peg_._836

(aminomethyl)phosphonate degradation
1. diphosphate phosphohydrolase (rxn00001_c), EC 3.6.1.1
   H2O + PPi -> 2 Phosphate + H+  (cytosol)
   Genes: 47715_._168_._peg_._2082

beta-Alanine metabolism
1. N-Acetyl-beta-alanine amidohydrolase (rxn00658_c), EC 3.5.1.21
   H2O + N-Acetyl-beta-alanine <-> Acetate + beta-Alanine  (cytosol)
   Genes: 47715_._168_._peg_._2615 or 47715_._168_._peg_._447
2. beta-alanyl-CoA ammonia-lyase (acryloyl-CoA-forming) (rxn02182_c), EC 4.3.1.6
   beta-Alanyl-CoA <-> NH3 + Acrylyl-CoA  (cytosol)
   Genes: 47715_._168_._peg_._913

Phosphonate and phosphinate metabolism
1. CTP:ethanolamine-phosphate cytidylyltransferase (rxn02961_c), EC 2.7.7.14
   CTP + Ciliatine <-> PPi + H+ + CMPciliatine  (cytosol)
   Genes: 47715_._168_._peg_._720

pyruvate fermentation to opines
1. N-(D-1-carboxyethyl)-beta-alanine:NAD+ oxidoreductase (beta-alanine-forming) (rxn00655_c), EC 1.5.1.26
   H2O + NAD + beta-Alanopine <-> NADH + Pyruvate + H+ + beta-Alanine  (cytosol)
   Genes: 47715_._168_._peg_._1943

Fatty Acid Degradation
1. Acetyl-CoA:acetyl-CoA C-acetyltransferase (rxn00178_c), EC 2.3.1.9
   2 Acetyl-CoA <-> CoA + Acetoacetyl-CoA  (cytosol)
   Genes: 47715_._168_._peg_._426 or 47715_._168_._peg_._426
2. primary_alcohol:NAD+ oxidoreductase (rxn05871_c), EC 1.1.1.1, 1.1.1.71
   NAD + 1-Alcohol <-> NADH + H+ + RCHO  (cytosol)
   Genes: 47715_._168_._peg_._1203 or 47715_._168_._peg_._1496

Steroid biosynthesis
1. rxn07312 (rxn07312_c), EC 2.1.1.41
   S-Adenosyl-L-methionine + Cycloartenol <-> S-Adenosyl-homocysteine + H+ + 24-Methylenecycloartanol  (cytosol)
   Genes: 47715_._168_._peg_._1944
2. S-Adenosyl-L-methionine:zymosterol C-methyltransferase (rxn03063_c), EC 2.1.1.41
   S-Adenosyl-L-methionine + Zymosterol <-> S-Adenosyl-homocysteine + H+ + Fecosterol  (cytosol)
   Genes: 47715_._168_._peg_._1944

fructan biosynthesis
1. sucrose:sucrose 1'-beta-D-fructosyltransferase (rxn00012_c), EC 2.4.1.99
   2 Sucrose <-> D-Glucose + 1F-beta-D-Fructosylsucrose  (cytosol)
   Genes: 47715_._168_._peg_._445 or 47715_._168_._peg_._857

glycerol degradation I
1. glycerol transport in/out via diffusion reversible (rxn05581_c)
   Glycerol [cytosol] <-> Glycerol [extracellular]
   Genes: 47715_._168_._peg_._1469 or 47715_._168_._peg_._835

citrate lyase activation
1. ATP:3'-dephospho-CoA 5-triphosphoribosyltransferase (rxn09320_c), EC 2.4.2.52, 2.7.8.25
   ATP + Dephospho-CoA <-> Adenine + 2'-(5''-triphosphoribosyl)-3'-dephospho-CoA  (cytosol)
   Genes: 47715_._168_._peg_._504

Clavulanic acid biosynthesis
1. rxn03762 (rxn03762_c), EC 2.5.1.66
   L-Arginine + Glyceraldehyde3-phosphate <-> Phosphate + H+ + L-N2-(2-Carboxyethyl)arginine  (cytosol)
   Genes: 47715_._168_._peg_._2141

Aminobenzoate degradation
1. Acylamide aminohydrolase (rxn03869_c), EC 3.5.1.4
   H2O + Benzamide -> NH3 + Benzoate  (cytosol)
   Genes: 47715_._168_._peg_._2696

Synthesis and degradation of ketone bodies
1. acetyl-CoA:acetoacetyl-CoA C-acetyltransferase (thioester-hydrolysing, carboxymethyl-forming) (rxn01454_c), EC 2.3.3.10, 4.1.3.5
   H2O + Acetyl-CoA + Acetoacetyl-CoA -> CoA + H+ + HMG-CoA  (cytosol)
   Genes: 47715_._168_._peg_._424

Arachidonic acid metabolism
1. Glutathione: 15-HPETE oxidoreductase (rxn04841_c), EC 1.11.1.9
   2 GSH + 15(S)-HPETE <-> H2O + Oxidized glutathione + 15(S)-HETE  (cytosol)
   Genes: 47715_._168_._peg_._16
2. Glutathione: 5-HPETE oxidoreductase (rxn04840_c), EC 1.11.1.9
   2 GSH + 5(S)-HPETE <-> H2O + Oxidized glutathione + 5-HETE  (cytosol)
   Genes: 47715_._168_._peg_._16

Ether lipid metabolism
1. rxn07261 (rxn07261_c), EC 2.7.8.1
   CMP + 2 H+ + Plasmenylethanolamine <-> CDPethanolamine + 1-Alkenyl-2-acylglycerol  (cytosol)
   Genes: 47715_._168_._peg_._1362
2. CDPethanolamine:1-alkyl-2-acylglycerol ethanolaminephosphotransferase (rxn07100_c), EC 2.7.8.1
   CDPethanolamine + 1-Alkyl-2-acylglycerol <-> CMP + 2 H+ + 1-Alkyl-2-acylglycerophosphoethanolamine  (cytosol)
   Genes: 47715_._168_._peg_._1362

Lipoic acid metabolism
1. ATP:lipoate adenylyltransferase (rxn07584_c), EC 2.7.7.63
   ATP + Lipoate <-> PPi + Lipoyl-AMP  (cytosol)
   Genes: 47715_._168_._peg_._1923

succinoglycan biosynthesis
1. UDP galactose:undecaprenyl-phosphate galactose phosphotransferase (rxn01119_c), EC 2.7.8.6
   UDP-galactose + Undecaprenylphosphate <-> UMP + alpha-D-Galactosyl-diphosphoundecaprenol  (cytosol)
   Genes: 47715_._168_._peg_._1615 or 47715_._168_._peg_._1655

Selenocompound metabolism
1. selenophosphate:L-seryl-tRNASec selenium transferase (rxn09244_c), EC 2.9.1.1
   H+ + Selenophosphate + L-Seryl-tRNA(Sec) <-> Phosphate + L-Selenocysteinyl-tRNA(Sec)  (cytosol)
   Genes: 47715_._168_._peg_._107 or 47715_._168_._peg_._727

Polycyclic aromatic hydrocarbon degradation
1. rxn03921 (rxn03921_c), EC 1.2.1.-
   H2O + NAD + 1-Hydroxy-2-naphthaldehyde <-> NADH + 2 H+ + 1-Hydroxy-2-naphthoate  (cytosol)
   Genes: 47715_._168_._peg_._1138
2. 2-formylbenzoate:NAD+ oxidoreductase (rxn03915_c), EC 1.2.1.78
   H2O + NAD + o-Formylbenzoic acid <-> NADH + 2 H+ + Phthalate  (cytosol)
   Genes: 47715_._168_._peg_._1138

Lysine degradation
1. 6-Amino-2-oxohexanoate cyclation (rxn02916_c)
   2-Oxo-6-aminocaproate -> H2O + H+ + delta1-Piperideine-2-carboxylate  (cytosol)
2. N2-(D-1-carboxylethyl)-L-lysine:NADP+ oxidoreductase (L-lysine-forming) (rxn00314_c), EC 1.5.1.16
   H2O + NADP + Lysopine <-> NADPH + Pyruvate + L-Lysine + H+  (cytosol)
   Genes: 47715_._168_._peg_._448

Flavone and flavonol biosynthesis
1. S-Adenosyl-L-methionine:5,7,4'-trihydroxyflavone 4'-O-methyltransferase (rxn02548_c), EC 2.1.1.75
   S-Adenosyl-L-methionine + Apigenin <-> S-Adenosyl-homocysteine + H+ + Acacetin  (cytosol)
   Genes: 47715_._168_._peg_._254

rubber biosynthesis
1. Farnesyl diphosphate:Isopentenyl diphosphate farnesyl cistransferase (rxn03843_c), EC 2.5.1.-
   Isopentenyldiphosphate + Farnesyldiphosphate -> PPi + H+ + trans,trans,cis-Geranylgeranyl diphosphate  (cytosol)
   Genes: 47715_._168_._peg_._2420

Nitrogen metabolism
1. nitrite:NADP+ oxidoreductase (rxn00572_c), EC 1.7.1.2, 1.7.1.3
   H2O + NADP + Nitrite <-> NADPH + H+ + Nitrate  (cytosol)
   Genes: 47715_._168_._peg_._34

sophoraflavanone G biosynthesis
1. dimethylallyl-diphosphate:leachianone-G 2''-dimethylallyltransferase (rxn14090_c), EC 2.5.1.71
   DMAPP + Leachianone G <-> PPi + H+ + Sophoraflavanone G  (cytosol)
   Genes: 47715_._168_._peg_._685

glycerol degradation V
1. Phosphoenolpyruvate:glycerone phosphotransferase (rxn00745_c), EC 2.7.1.121
   Phosphoenolpyruvate + Glycerone <-> Pyruvate + Glycerone-phosphate  (cytosol)
   Genes: 47715_._168_._peg_._1749 or 47715_._168_._peg_._1749 or 47715_._168_._peg_._1748 or 47715_._168_._peg_._1747

heterolactic fermentation
1. rxn11040 (rxn11040_c), EC 1.1.1.343, 1.1.1.44
   NAD + 6-Phospho-D-gluconate <-> NADH + CO2 + D-Ribulose5-phosphate  (cytosol)
   Genes: 47715_._168_._peg_._1556 or 47715_._168_._peg_._710

ATP biosynthesis
1. F(1)-ATPase (rxn10042_c), EC 3.6.3.14, 7.1.2.2
   ADP [cytosol] + Phosphate [cytosol] + 4 H+ [extracellular] <-> H2O [cytosol] + ATP [cytosol] + 3 H+ [cytosol]
   Genes: 47715_._168_._peg_._509 and 47715_._168_._peg_._510 and 47715_._168_._peg_._511 and 47715_._168_._peg_._513 and 47715_._168_._peg_._514

D-Alanine metabolism
1. alanine racemase (rxn00283_c), EC 5.1.1.1
   L-Alanine <-> D-Alanine  (cytosol)
   Genes: 47715_._168_._peg_._2150 or 47715_._168_._peg_._1572
2. D-AlanineD-Alanine ligase (ADP-forming) (rxn00851_c), EC 6.3.2.4
   ATP + 2 D-Alanine -> ADP + Phosphate + H+ + Ala-Ala  (cytosol)

Lipopolysaccharide biosynthesis
1. CTP:3-deoxy-D-manno-octulosonate cytidylyltransferase (rxn02405_c), EC 2.7.7.38
   CTP + KDO -> PPi + H+ + CMP-KDO  (cytosol)
   Genes: 47715_._168_._peg_._2421

superpathway of methylglyoxal degradation
1. D-lactate dehydrogenase (rxn08783_c), EC 1.1.-.-, 1.1.2.4, 1.1.5.-
   D-Lactate + Ubiquinone-8 -> Pyruvate + Ubiquinol-8  (cytosol)
   Genes: 47715_._168_._peg_._1092 or 47715_._168_._peg_._305

aerobic respiration I (cytochrome c)
1. dihydronicotinamide adenine dinucleotide-coenzyme Q reductase (rxn08975_c), EC 1.6.5.2, 1.6.5.3, 1.6.5.9
   NADH + H+ + Ubiquinone-8 -> NAD + Ubiquinol-8  (cytosol)
   Genes: 47715_._168_._peg_._1352

dibenzothiophene desulfurization
1. 2'-hydroxybiphenyl-2-sulfinate sulfohydrolase (rxn05060_c), EC 3.13.1.3
   H2O + 2'-Hydroxybiphenyl-2-sulfinate <-> Sulfite + 2-Biphenylol  (cytosol)
   Genes: 47715_._168_._peg_._1200 or 47715_._168_._peg_._2673

lactose degradation II
1. 3-Ketolactose galactohydrolase (rxn03273_c), EC 3.2.1.23
   H2O + 3-Ketolactose <-> beta-D-Glucose + 3-Keto-beta-D-galactose  (cytosol)
   Genes: 47715_._168_._peg_._2614

Carotenoid biosynthesis
1. violaxanthin-neoxanthin isomerase (epoxide-opening) (rxn04757_c), EC 5.3.99.9
   Violaxanthin <-> Neoxanthin  (cytosol)
   Genes: 47715_._168_._peg_._2524 or 47715_._168_._peg_._282
2. violaxanthin-neoxanthin isomerase (epoxide-opening) (rxn04760_c), EC 5.3.99.9
   9'-cis-Neoxanthin <-> 9-cis-Violaxanthin  (cytosol)
   Genes: 47715_._168_._peg_._2524 or 47715_._168_._peg_._282

Cyanoamino acid metabolism
1. (Z)-phenylacetaldehyde-oxime hydro-lyase (rxn07454_c), EC 4.99.1.7
   (Z)-Phenylacetaldehyde oxime <-> H2O + Benzyl cyanide  (cytosol)
   Genes: 47715_._168_._peg_._2150

ophiobolin F biosynthesis
1. geranylgeranyl-diphosphate:isopentenyl-diphosphate transtransferase (rxn05287_c), EC 2.5.1.81
   Isopentenyldiphosphate + Geranylgeranyl diphosphate -> PPi + H+ + pendp  (cytosol)
   Genes: (47715_._168_._peg_._2005 or 47715_._168_._peg_._316) or 47715_._168_._peg_._2006

Metabolism of xenobiotics by cytochrome P450
1. Trichloroethanol:NAD+ oxidoreductase (rxn04908_c), EC 1.1.1.1
   NADH + H+ + Chloral hydrate <-> H2O + NAD + Trichloroethanol  (cytosol)
   Genes: 47715_._168_._peg_._1203 or 47715_._168_._peg_._1496

Glycosphingolipid biosynthesis - ganglio series
1. CMP-N-acetylneuraminate:alpha-N-acetylneuraminyl-2,3-beta-D-galactoside alpha-2,8-N-acetylneuraminyltransferase (rxn06735_c), EC 2.4.99.8
   CMP-N-acetylneuraminate + GM3 <-> CMP + H+ + GD3  (cytosol)
   Genes: 47715_._168_._peg_._663
2. D-Galactosyl-N-acetyl-D-galactosaminyl-(N-acetylneuraminyl)-D- galactosyl-D-glucosylceramide galactohydrolase (rxn11612_c), EC 3.2.1.23
   H2O + GM1 <-> Galactose + GM2  (cytosol)
   Genes: 47715_._168_._peg_._2614

Benzoate degradation
1. 4-Carboxymuconolactone carboxy-lyase (rxn02483_c), EC 4.1.1.44
   H+ + 4-Carboxymuconolactone -> CO2 + 3-oxoadipate-enol-lactone  (cytosol)
   Genes: 47715_._168_._peg_._560 or 47715_._168_._peg_._561
2. 4-hydroxybenzoate,NADPH:oxygen oxidoreductase (1-hydroxylating, decarboxylating) (rxn00963_c), EC 1.14.13.64
   H2O + NADP + CO2 + Quinol -> NADPH + O2 + 2 H+ + 4-Hydroxybenzoate  (cytosol)

long-chain fatty acid activation
1. acyl-coenzyme A ligase (rxn09449_c), EC 6.2.1.3
   ATP + CoA + ocdca -> PPi + AMP + H+ + strcoa  (cytosol)
   Genes: 47715_._168_._peg_._1014
2. acyl-coenzyme A ligase (rxn05736_c), EC 6.2.1.3
   ATP + CoA + Myristic acid -> PPi + AMP + H+ + Myristoyl-CoA  (cytosol)
   Genes: 47715_._168_._peg_._1014

vicianin bioactivation
1. rxn02604 (rxn02604_c), EC 3.2.1.119
   Mandelonitrile + Vicianose <-> H2O + (R)-Vicianin  (cytosol)
   Genes: 47715_._168_._peg_._1197 or 47715_._168_._peg_._1804

L-lysine biosynthesis V
1. rxn04658 (rxn04658_c), EC 1.2.1.-
   NADPH + H+ + N2-Acetyl-L-aminoadipyl-delta-phosphate -> NADP + Phosphate + N2-Acetyl-L-aminoadipate semialdehyde  (cytosol)
   Genes: 47715_._168_._peg_._1138

superpathway of cytosolic glycolysis (plants), pyruvate dehydrogenase and TCA cycle
1. 2-Oxoglutarate dehydrogenase complex (rxn08094_c), EC 1.2.1.M9, 1.2.4.2, 1.8.1.4
   NAD + CoA + 2-Oxoglutarate <-> NADH + CO2 + Succinyl-CoA  (cytosol)
   Genes: 47715_._168_._peg_._742

Drug metabolism - other enzymes
1. 5-fluorouridine monophosphate:diphosphate phospho-alpha-D-ribosyl-transferase (rxn11759_c), EC 2.4.2.10
   PRPP + 5-FU <-> PPi + 5-Fluorouridine monophosphate  (cytosol)
   Genes: 47715_._168_._peg_._396
2. 5'-deoxy-5-fluorocytidine aminohydrolase (rxn11749_c), EC 3.5.4.5
   H2O + H+ + 5'-Deoxy-5-fluorocytidine <-> NH3 + Doxifluridine  (cytosol)
   Genes: 47715_._168_._peg_._667

Styrene degradation
1. AMID5 (rxn03839_c), EC 3.5.1.4
   H2O + Acrylamide -> NH3 + Acrylate  (cytosol)
   Genes: 47715_._168_._peg_._2696

C5-Branched dibasic acid metabolism
1. methyloxaloacetate carboxy-lyase (2-oxobutanoate-forming) (rxn00736_c), EC 4.1.1.3
   CO2 + 2-Oxobutyrate <-> H+ + Methyloxaloacetate  (cytosol)
   Genes: 47715_._168_._peg_._1903
2. (3S)-citramalyl-CoA hydro-lyase (itaconyl-CoA-forming) (rxn01805_c), EC 4.2.1.56
   L-Citramalyl-CoA <-> H2O + Itaconyl-CoA  (cytosol)
   Genes: 47715_._168_._peg_._1229

Tyrosine metabolism
1. 4-Hydroxyphenylpyruvate:oxygen oxidoreductase (decarboxylating) (rxn00033_c), EC 1.2.3.13
   O2 + 2 p-hydroxyphenylpyruvate <-> 2 CO2 + 2 4-Hydroxyphenylacetate  (cytosol)
   Genes: 47715_._168_._peg_._289 or 47715_._168_._peg_._423
2. 3,4-Dihydroxyphenylethyleneglycol:NAD+ oxidoreductase (rxn03333_c), EC 1.1.1.1
   NAD + 3,4-Dihydroxyphenylethyleneglycol <-> NADH + H+ + 3,4-Dihydroxymandelaldehyde  (cytosol)
   Genes: 47715_._168_._peg_._1203 or 47715_._168_._peg_._1496

sedoheptulose bisphosphate bypass
1. ATP:Sedoheptulose 7-phosphate 1-phosphotransferase (rxn01343_c), EC 2.7.1.11
   ATP + Sedoheptulose7-phosphate <-> ADP + H+ + Sedoheptulose 1,7-bisphosphate  (cytosol)
   Genes: 47715_._168_._peg_._1967 or 47715_._168_._peg_._552

pentose phosphate pathway (oxidative branch) I
1. D-glucose-6-phosphate:NADP+ 1-oxidoreductase (rxn00604_c), EC 1.1.1.363, 1.1.1.49
   NADP + D-glucose-6-phosphate <-> NADPH + H+ + 6-phospho-D-glucono-1-5-lactone  (cytosol)
   Genes: 47715_._168_._peg_._1494

2'-deoxymugineic acid phytosiderophore biosynthesis
1. S-adenosyl-L-methionine:S-adenosyl-L-methionine 3-amino-3-carboxypropyltransferase (rxn00055_c), EC 2.5.1.43
   3 S-Adenosyl-L-methionine <-> 4 H+ + 3 5-Methylthioadenosine + Nicotianamine  (cytosol)
   Genes: 47715_._168_._peg_._775

superpathway of pentose and pentitol degradation
1. D-Arabinonate hydro-lyase (rxn02172_c), EC 4.2.1.5
   D-Arabinonate <-> H2O + 2-Dehydro-3-deoxy-D-xylonate  (cytosol)
   Genes: 47715_._168_._peg_._1752

enterobacterial common antigen biosynthesis
1. UDP-N-acetyl-D-glucosamine:undecaprenyl-phosphate N-acetyl-D-glucosamine phosphotransferase (rxn08040_c), EC 2.7.8.33
   UDP-N-acetylglucosamine + Undecaprenylphosphate -> UMP + Undecaprenyl diphospho N-acetyl-glucosamine  (cytosol)

superpathway of chorismate metabolism
1. 1,4-dihydroxy-2-naphthoate octaprenyltransferase (rxn08333_c), EC 2.5.1.74
   1-4-Dihydroxy-2-naphthoate + Farnesylfarnesylgeraniol -> CO2 + PPi + 2-Demethylmenaquinol 8  (cytosol)
2. S-adenosylmethione:2-demthylmenaquinole methyltransferase (menaquinone 8) (rxn08130_c), EC 2.1.1.163
   S-Adenosyl-L-methionine + 2-Demethylmenaquinol 8 -> S-Adenosyl-homocysteine + H+ + Menaquinol 8  (cytosol)

poly(ribitol phosphate) wall teichoic acid biosynthesis I (B. subtilis)
1. UDP-N-acetyl-D-mannosamine:N-acetyl-beta-D-glucosaminyldiphosphoundecaprenol beta-1,4-N-acetylmannosaminyltransferase (rxn03852_c), EC 2.4.1.187
   UDP-N-acetyl-D-mannosamine + Undecaprenyl diphospho N-acetyl-glucosamine -> UDP + N-Acetyl-beta-D-mannosaminyl-1,4-N-acetyl-D- glucosaminyldiphosphoundecaprenol  (cytosol)

L-leucine degradation I
1. 4-methyl-2-oxopentanoate:NAD+ oxidoreductase (CoA-mehtylpropanoylating) (rxn01207_c), EC 1.2.1.25
   NAD + CoA + 4MOP -> NADH + CO2 + Isovaleryl-CoA  (cytosol)

L-isoleucine degradation I
1. (S)-3-methyl-2-oxopentanoate:NAD+ 2-oxidoreductase (CoA-methylbutanoylating) (rxn02269_c), EC 1.2.1.-, 1.2.1.25
   NAD + CoA + 3MOP -> NADH + CO2 + 2-Methylbutyryl-CoA  (cytosol)